BO (cumbof/muODE): PWY-8148
Organism: an organism or community that the file does not name
6 reactions and 1 gene.

reaction | equation | compartment | EC | gene rule | PMID
rxn00077_c0: ATP:NAD+ 2'-phosphotransferase | ATP + NAD -> H+ + ADP + NADP | cytosol | 2.7.1.23 | CP012938_1_3961 | -
rxn10056_c0: NAD kinase (GTP) | NAD + GTP -> H+ + NADP + GDP | cytosol | 2.7.1.23 | CP012938_1_3961 | -
rxn10057_c0: NAD kinase (dATP) | NAD + dATP -> H+ + NADP + dADP | cytosol | 2.7.1.23 | CP012938_1_3961 | -
rxn10058_c0: NAD kinase (dGTP) | NAD + dGTP -> H+ + NADP + dGDP | cytosol | 2.7.1.23 | CP012938_1_3961 | -
rxn10059_c0: NAD kinase (dCTP) | NAD + dCTP -> H+ + NADP + dCDP | cytosol | 2.7.1.23 | CP012938_1_3961 | -
rxn10060_c0: NAD kinase (dTTP) | NAD + TTP -> H+ + NADP + dTDP | cytosol | 2.7.1.23 | CP012938_1_3961 | -